Path2Models BMID000000140664: Carbon fixation pathways in prokaryotes
Organism: Thermoproteus tenax (strain ATCC 35583 / NBRC 100435 / JCM 9277 / Kra 1)
32 reactions and 75 genes.
The model assigns no subsystems; reactions are grouped by the KEGG pathway of their KEGG reaction, so a group may be only a fragment of its pathway. Arrows are two-way because the pipeline did not curate directions.

1. Succinate:CoA ligase (ADP-forming), EC 6.2.1.4, 6.2.1.5
   ADP + phosphate + succinyl-CoA(5-) <=> CoA + succinate(2-) + ATP  (intracellular)
   Genes: sucC [TTX_0921] or sucD [TTX_0922]
   KEGG R00405

2. Succinate:(acceptor) oxidoreductase, EC 1.3.5.1, 1.3.99.1
   H(+) + succinate(2-) + FAD <=> H(+) + FADH2 + fumarate(2-)  (intracellular)
   Genes: TTX_RS04170 [TTX_0862] or TTX_RS04175 [TTX_0863] or TTX_RS04180 [TTX_0864] or TTX_RS05330 [TTX_1104] or TTX_RS05335 [TTX_1105]
   KEGG R00408

3. (S)-malate hydro-lyase (fumarate-forming), EC 4.2.1.2
   H2O + fumarate(2-) <=> (S)-malate  (intracellular)
   Genes: TTX_RS06195 [TTX_1295] or TTX_RS08520 [TTX_1764] or TTX_RS08525 [TTX_1765] or MetaCyc_GJSY_1271_MONOMER
   KEGG R01082

4. (S)-malate:NAD+ oxidoreductase, EC 1.1.1.299, 1.1.1.37, 1.1.1.38
   H(+) + NADH(2-) + oxaloacetate <=> NAD(+) + (S)-malate  (intracellular)
   Genes: TTX_RS06835 [TTX_1427] or MetaCyc_GJSY_1402_MONOMER
   KEGG R00342

5. succinyl-CoA:malate CoA-transferase, EC 2.8.3.-
   succinyl-CoA(5-) + (S)-malate <=> (S)-malyl-CoA + succinate(2-)  (intracellular)
   Genes: sucC [TTX_0921] or sucD [TTX_0922]
   KEGG R00406

6. (S)-3-Hydroxybutanoyl-CoA:NAD+ oxidoreductase, EC 1.1.1.157, 1.1.1.211, 1.1.1.35
   H(+) + NADH(2-) + acetoacetyl-CoA(4-) <=> (S)-3-hydroxybutanoyl-CoA(4-) + NAD(+)  (intracellular)
   Genes: TTX_RS04955 [TTX_1028]
   KEGG R01975

7. (S)-3-Hydroxybutanoyl-CoA hydro-lyase, EC 4.2.1.-, 4.2.1.116, 4.2.1.17, 4.2.1.55
   H2O + crotonoyl-CoA(4-) <=> (S)-3-hydroxybutanoyl-CoA(4-)  (intracellular)
   Genes: TTX_RS04955 [TTX_1028]
   KEGG R03026

8. 5-methyltetrahydrofolate:NAD+ oxidoreductase, EC 1.5.1.20
   H(+) + NADH(2-) + (6R)-5,10-methylenetetrahydrofolate <=> 5-methyltetrahydrofolate(2-) + NAD(+)  (intracellular)
   Genes: MetaCyc_GJSY_1525_MONOMER
   KEGG R07168

9. isocitrate hydro-lyase (cis-aconitate-forming), EC 4.2.1.3
   H2O + cis-aconitate(3-) <=> isocitrate(3-)  (intracellular)
   Genes: acnA [TTX_0493]
   KEGG R01900

10. Isocitrate:NADP+ oxidoreductase (decarboxylating), EC 1.1.1.42
   CO(2) + 2-oxoglutarate + NADPH <=> NADP(+) + isocitrate(3-)  (intracellular)
   Genes: TTX_RS07155 [TTX_1489]
   KEGG R00267

11. 5,10-methylenetetrahydrofolate:NADP+ oxidoreductase, EC 1.5.1.5
   (6R)-5,10-methylenetetrahydrofolate + NADP(+) <=> (6R)-5,10-methenyltetrahydrofolate + NADPH  (intracellular)
   Genes: TTX_RS09490 [TTX_1967] or MetaCyc_GJSY_1949_MONOMER
   KEGG R01220

12. 5,10-Methenyltetrahydrofolate 5-hydrolase (decyclizing), EC 3.5.4.9, 6.3.4.3
   H2O + (6R)-5,10-methenyltetrahydrofolate <=> H(+) + 10-formyltetrahydrofolate(2-)  (intracellular)
   Genes: TTX_RS09490 [TTX_1967] or MetaCyc_GJSY_1949_MONOMER
   KEGG R01655

13. Formate:tetrahydrofolate ligase (ADP-forming), EC 3.5.4.9, 6.3.4.3
   ATP + formate + (6S)-5,6,7,8-tetrahydrofolate <=> 10-formyltetrahydrofolate(2-) + ADP + phosphate  (intracellular)
   Genes: purN [TTX_1968] or MetaCyc_GJSY_1949_MONOMER
   KEGG R00943

14. formate:NADP+ oxidoreductase, EC 1.2.1.2, 1.2.1.43
   formate + NADP(+) <=> CO(2) + NADPH  (intracellular)
   Genes: TTX_RS05770 [TTX_1201] or TTX_RS05775 [TTX_1202] or TTX_RS05780 [TTX_1203] or fdhF [TTX_1269] or MetaCyc_GJSY_1244_MONOMER
   KEGG R00134

15. pyruvate:ferredoxin 2-oxidoreductase (CoA-acetylating), EC 1.2.7.-, 1.2.7.1
   H(+) + CO(2) + reduced ferredoxin + acetyl-CoA(4-) <=> CoA + oxidized ferredoxin + pyruvate  (intracellular)
   Genes: TTX_RS01070 [TTX_0208] or TTX_RS01075 [TTX_0209] or TTX_RS01080 [TTX_0210] or TTX_RS08610 [TTX_1782] or TTX_RS08615 [TTX_1784] or TTX_RS08620 [TTX_1785] or TTX_RS08625 [TTX_1786] or porB [TTX_2033] or TTX_RS09840 [TTX_2034] or TTX_RS09845 [TTX_2035] or TTX_RS09850 [TTX_2036] or TTX_RS01695 [TTX_0334]
   KEGG R01196

16. 2-oxoglutarate:ferredoxin oxidoreductase (decarboxylating), EC 1.2.7.3
   2 H(+) + CO(2) + 2 reduced ferredoxin + succinyl-CoA(5-) <=> CoA + 2 oxidized ferredoxin + 2-oxoglutarate  (intracellular)
   Genes: TTX_RS06955 [TTX_1454] or TTX_RS06960 [TTX_1455] or TTX_RS08490 [TTX_1757] or TTX_RS08495 [TTX_1758] or TTX_RS01695 [TTX_0334]
   KEGG R01197

17. carbon-monoxide,water:ferredoxin oxidoreductase, EC 1.2.7.4
   CO(2) + reduced ferredoxin <=> oxidized ferredoxin + H2O + carbon monoxide(1+)  (intracellular)
   Genes: TTX_RS01665 [TTX_0327] or TTX_RS01670 [TTX_0328]
   KEGG R07157

18. ATP:pyruvate,phosphate phosphotransferase, EC 2.7.9.1
   pyruvate + ATP + phosphate <=> H(+) + diphosphate(3-) + AMP + phosphoenolpyruvate  (intracellular)
   Genes: ppdK [TTX_0683] or MetaCyc_GJSY_673_MONOMER
   KEGG R00206

19. phosphate:oxaloacetate carboxy-lyase (adding phosphate;phosphoenolpyruvate-forming), EC 4.1.1.31
   H(+) + oxaloacetate + phosphate <=> CO(2) + H2O + phosphoenolpyruvate  (intracellular)
   Genes: ppcA [TTX_1107] or ppcA [TTX_1829]
   KEGG R00345

20. ATP:pyruvate,water phosphotransferase, EC 2.7.9.2
   H2O + pyruvate + ATP <=> 2 H(+) + AMP + phosphoenolpyruvate + phosphate  (intracellular)
   Genes: ppsA [TTX_0910] or pyk [TTX_1891] or MetaCyc_GJSY_900_MONOMER
   KEGG R00199

21. Acetate:CoA ligase (AMP-forming), EC 6.2.1.1
   diphosphate(3-) + AMP + acetyl-CoA(4-) <=> CoA + acetate + ATP  (intracellular)
   Genes: TTX_RS02750 [TTX_0565] or TTX_RS06885 [TTX_1437] or acs [TTX_1760] or MetaCyc_GJSY_281_MONOMER or MetaCyc_GJSY_561_MONOMER or MetaCyc_GJSY_1084_MONOMER or MetaCyc_GJSY_1099_MONOMER or MetaCyc_GJSY_1412_MONOMER or MetaCyc_GJSY_1741_MONOMER
   KEGG R00235

22. 4-hydroxybutyrate:CoA ligase (AMP-forming), EC 6.2.1.-
   diphosphate(3-) + AMP + 4-hydroxybutyryl-CoA(4-) <=> CoA + ATP + 4-hydroxybutyrate  (intracellular)
   KEGG R09279

23. R09281, EC 1.1.1.-, 1.1.1.19, 1.1.1.n11, 1.2.1.-
   H(+) + 4-oxobutanoate + NADPH <=> NADP(+) + 4-hydroxybutyrate  (intracellular)
   Genes: MetaCyc_GJSY_1090_MONOMER
   KEGG R09281

24. 3-hydroxypropionate:NADP+ oxidoreductase, EC 1.1.1.-, 1.1.1.298
   H(+) + 3-oxopropanoate + NADPH <=> NADP(+) + 3-hydroxypropanoate  (intracellular)
   Genes: MetaCyc_GJSY_779_MONOMER
   KEGG R09289

25. 3-hydroxypropionate:CoA ligase (AMP-forming), EC 6.2.1.36
   diphosphate(3-) + 3-hydroxypropanoyl-CoA(4-) + AMP <=> CoA + ATP + 3-hydroxypropanoate  (intracellular)
   Genes: MetaCyc_GJSY_1084_MONOMER
   KEGG R09286

26. Pyruvate:carbon-dioxide ligase (ADP-forming), EC 6.4.1.1
   pyruvate + ATP + bicarbonate <=> H(+) + oxaloacetate + ADP + phosphate  (intracellular)
   KEGG R00344

27. acetyl-CoA:oxaloacetate C-acetyltransferase [(pro-S)-carboxymethyl-forming, ADP-phosphorylating], EC 2.3.3.8, 4.1.3.6
   CoA + citrate + ATP <=> acetyl-CoA(4-) + oxaloacetate + ADP + phosphate  (intracellular)
   Genes: TTX_RS02435 [TTX_0497] or TTX_RS07275 [TTX_1513] or TTX_RS06875 [TTX_1435]
   KEGG R00352

28. Acetyl-CoA:acetyl-CoA C-acetyltransferase, EC 2.3.1.16, 2.3.1.9
   CoA + acetoacetyl-CoA(4-) <=> 2 acetyl-CoA(4-)  (intracellular)
   Genes: TTX_RS02755 [TTX_0566] or TTX_RS02760 [TTX_0567] or TTX_RS04280 [TTX_0886] or TTX_RS04930 [TTX_1023] or TTX_RS04960 [TTX_1029] or TTX_RS05360 [TTX_1111]
   KEGG R00238

29. citrate hydro-lyase (cis-aconitate-forming), EC 4.2.1.3, 4.2.1.4
   H2O + cis-aconitate(3-) <=> citrate  (intracellular)
   Genes: acnA [TTX_0493] or MetaCyc_GJSY_1565_MONOMER or MetaCyc_GJSY_1566_MONOMER or MetaCyc_GJSY_490_MONOMER
   KEGG R01325

30. Vinylacetyl-CoA delta3-delta2-isomerase, EC 5.3.3.3
   crotonoyl-CoA(4-) <=> vinylacetyl-CoA(4-)  (intracellular)
   Genes: TTX_RS05320 [TTX_1102] or MetaCyc_GJSY_1086_MONOMER
   KEGG R03031

31. 4-hydroxybutanoyl-CoA hydro-lyase, EC 4.2.1.120
   H2O + vinylacetyl-CoA(4-) <=> 4-hydroxybutyryl-CoA(4-)  (intracellular)
   Genes: TTX_RS05320 [TTX_1102] or MetaCyc_GJSY_1086_MONOMER
   KEGG R05337

32. 3-Hydroxypropionyl-CoA hydro-lyase, EC 4.2.1.116, 4.2.1.17
   H2O + acryloyl-CoA(4-) <=> 3-hydroxypropanoyl-CoA(4-)  (intracellular)
   Genes: MetaCyc_GJSY_1013_MONOMER
   KEGG R03045